The Consensus Genome-Scale Metabolic Model of Yeast (hongzhonglu/digital_cell_course): Transport [c, erm]
Organism: Saccharomyces cerevisiae S288C
72 reactions and 3 genes.

1. laurate transport, cytoplasm-ER membrane (r_3508)
   laurate [cytoplasm] <-> laurate [endoplasmic reticulum membrane]
   MetaNetX MNXR135773

2. myristate transport, cytoplasm-ER membrane (r_3509)
   myristate [cytoplasm] <-> myristate [endoplasmic reticulum membrane]
   MetaNetX MNXR128297

3. palmitate transport, cytoplasm-ER membrane (r_3510)
   palmitate [cytoplasm] <-> palmitate [endoplasmic reticulum membrane]
   MetaNetX MNXR99101

4. palmitoleate transport, cytoplasm-ER membrane (r_3511)
   palmitoleate [cytoplasm] <-> palmitoleate [endoplasmic reticulum membrane]

5. stearate transport, cytoplasm-ER membrane (r_3512)
   stearate [cytoplasm] <-> stearate [endoplasmic reticulum membrane]
   MetaNetX MNXR99109

6. oleate transport, cytoplasm-ER membrane (r_3513)
   oleate [cytoplasm] <-> oleate [endoplasmic reticulum membrane]
   MetaNetX MNXR99110

7. malonyl-CoA transport, cytoplasm-ER membrane (r_3514)
   malonyl-CoA [cytoplasm] <-> malonyl-CoA [endoplasmic reticulum membrane]

8. lauroyl-CoA transport, cytoplasm-ER membrane (r_3515)
   lauroyl-CoA [cytoplasm] <-> lauroyl-CoA [endoplasmic reticulum membrane]

9. myristoyl-CoA transport, cytoplasm-ER membrane (r_3516)
   myristoyl-CoA [cytoplasm] <-> myristoyl-CoA [endoplasmic reticulum membrane]

10. palmitoyl-CoA transport, cytoplasm-ER membrane (r_3517)
   palmitoyl-CoA [cytoplasm] <-> palmitoyl-CoA [endoplasmic reticulum membrane]
   MetaNetX MNXR103046

11. palmitoleoyl-CoA transport, cytoplasm-ER membrane (r_3518)
   palmitoleoyl-CoA(4-) [cytoplasm] <-> palmitoleoyl-CoA(4-) [endoplasmic reticulum membrane]

12. stearoyl-CoA transport, cytoplasm-ER membrane (r_3519)
   stearoyl-CoA [cytoplasm] <-> stearoyl-CoA [endoplasmic reticulum membrane]
   MetaNetX MNXR104598

13. oleoyl-CoA transport, cytoplasm-ER membrane (r_3520)
   oleoyl-CoA [cytoplasm] <-> oleoyl-CoA [endoplasmic reticulum membrane]
   MetaNetX MNXR128426

14. icosanoyl-CoA transport, cytoplasm-ER membrane (r_3521)
   icosanoyl-CoA [cytoplasm] <-> icosanoyl-CoA [endoplasmic reticulum membrane]

15. docosanoyl-CoA transport, cytoplasm-ER membrane (r_3522)
   docosanoyl-CoA [cytoplasm] <-> docosanoyl-CoA [endoplasmic reticulum membrane]

16. tetracosanoyl-CoA transport, cytoplasm-ER membrane (r_3523)
   tetracosanoyl-CoA [cytoplasm] <-> tetracosanoyl-CoA [endoplasmic reticulum membrane]
   MetaNetX MNXR137463

17. hexacosanoyl-CoA transport, cytoplasm-ER membrane (r_3524)
   hexacosanoyl-CoA [cytoplasm] <-> hexacosanoyl-CoA [endoplasmic reticulum membrane]
   MetaNetX MNXR124347

18. H+ transport, cytoplasm-ER membrane (r_3525)
   H+ [cytoplasm] <-> H+ [endoplasmic reticulum membrane]
   MetaNetX MNXR100765

19. H2O transport, cytoplasm-ER membrane (r_3526)
   H2O [cytoplasm] <-> H2O [endoplasmic reticulum membrane]
   Genes: AQY2 [YLL052C] or AQY1 [YPR192W]
   MetaNetX MNXR98641

20. CO2 transport, cytoplasm-ER membrane (r_3527)
   CO2 [cytoplasm] <-> CO2 [endoplasmic reticulum membrane]
   MetaNetX MNXR96810

21. coenzyme A transport, cytoplasm-ER membrane (r_3528)
   CoA [cytoplasm] <-> CoA [endoplasmic reticulum membrane]
   MetaNetX MNXR96815

22. NADPH transport, cytoplasm-ER membrane (r_3529)
   NADPH [cytoplasm] <-> NADPH [endoplasmic reticulum membrane]
   MetaNetX MNXR101894

23. NADP(+) transport, cytoplasm-ER membrane (r_3530)
   NADP(+) [cytoplasm] <-> NADP(+) [endoplasmic reticulum membrane]
   MetaNetX MNXR101896

24. O2 transport, cytoplasm-ER membrane (r_3531)
   oxygen [cytoplasm] <-> oxygen [endoplasmic reticulum membrane]
   MetaNetX MNXR102090

25. NADH transport, cytoplasm-ER membrane (r_3532)
   NADH [cytoplasm] <-> NADH [endoplasmic reticulum membrane]
   MetaNetX MNXR101881

26. NAD transport, cytoplasm-ER membrane (r_3533)
   NAD [cytoplasm] <-> NAD [endoplasmic reticulum membrane]
   MetaNetX MNXR101900

27. glycerol 3-phosphate transport, cytoplasm-ER membrane (r_3534)
   glycerol 3-phosphate [cytoplasm] <-> glycerol 3-phosphate [endoplasmic reticulum membrane]
   MetaNetX MNXR100308

28. dihydroxyacetone phosphate transport, cytoplasm-ER membrane (r_3535)
   dihydroxyacetone phosphate [cytoplasm] <-> dihydroxyacetone phosphate [endoplasmic reticulum membrane]
   MetaNetX MNXR97366

29. diphosphate transport, cytoplasm-ER membrane (r_3536)
   diphosphate [cytoplasm] <-> diphosphate [endoplasmic reticulum membrane]
   MetaNetX MNXR103112

30. phosphate transport, cytoplasm-ER membrane (r_3537)
   phosphate [cytoplasm] <-> phosphate [endoplasmic reticulum membrane]
   MetaNetX MNXR102871

31. CTP transport, cytoplasm-ER membrane (r_3538)
   CTP [cytoplasm] <-> CTP [endoplasmic reticulum membrane]
   MetaNetX MNXR96946

32. CDP transport, cytoplasm-ER membrane (r_3539)
   CDP [cytoplasm] <-> CDP [endoplasmic reticulum membrane]
   MetaNetX MNXR96562

33. CMP transport, cytoplasm-ER membrane (r_3540)
   CMP [cytoplasm] <-> CMP [endoplasmic reticulum membrane]
   MetaNetX MNXR96806

34. CDP-ethanolamine transport, cytoplasm-ER membrane (r_3541)
   CDP-ethanolamine [cytoplasm] <-> CDP-ethanolamine [endoplasmic reticulum membrane]

35. CDP-choline transport, cytoplasm-ER membrane (r_3542)
   CDP-choline [cytoplasm] <-> CDP-choline [endoplasmic reticulum membrane]
   MetaNetX MNXR105436

36. ATP transport, cytoplasm-ER membrane (r_3543)
   ATP [cytoplasm] <-> ATP [endoplasmic reticulum membrane]
   MetaNetX MNXR96140

37. AMP transport, cytoplasm-ER membrane (r_3544)
   AMP [cytoplasm] <-> AMP [endoplasmic reticulum membrane]
   MetaNetX MNXR95830

38. L-serine transport, cytoplasm-ER membrane (r_3545)
   L-serine [cytoplasm] <-> L-serine [endoplasmic reticulum membrane]
   Genes: GAP1 [YKR039W]
   MetaNetX MNXR104354

39. myo-inositol transport, cytoplasm-ER membrane (r_3546)
   myo-inositol [cytoplasm] <-> myo-inositol [endoplasmic reticulum membrane]
   MetaNetX MNXR100848

40. S-adenosyl-L-methionine transport, cytoplasm-ER membrane (r_3547)
   S-adenosyl-L-methionine [cytoplasm] <-> S-adenosyl-L-methionine [endoplasmic reticulum membrane]
   MetaNetX MNXR95809

41. S-adenosyl-L-homocysteine transport, cytoplasm-ER membrane (r_3548)
   S-adenosyl-L-homocysteine [cytoplasm] <-> S-adenosyl-L-homocysteine [endoplasmic reticulum membrane]
   MetaNetX MNXR95626

42. episterol transport, cytoplasm-ER membrane (r_3549)
   episterol [cytoplasm] <-> episterol [endoplasmic reticulum membrane]
   MetaNetX MNXR97944

43. fecosterol transport, cytoplasm-ER membrane (r_3550)
   fecosterol [cytoplasm] <-> fecosterol [endoplasmic reticulum membrane]
   MetaNetX MNXR99529

44. lanosterol transport, cytoplasm-ER membrane (r_3551)
   lanosterol [cytoplasm] <-> lanosterol [endoplasmic reticulum membrane]
   MetaNetX MNXR101014

45. ergosterol transport, cytoplasm-ER membrane (r_3552)
   ergosterol [cytoplasm] <-> ergosterol [endoplasmic reticulum membrane]
   MetaNetX MNXR97950

46. zymosterol transport, cytoplasm-ER membrane (r_3553)
   zymosterol [cytoplasm] <-> zymosterol [endoplasmic reticulum membrane]
   MetaNetX MNXR105285

47. diglyceride (1-16:0, 2-16:1) transport, cytoplasm-ER membrane (r_3554)
   diglyceride (1-16:0, 2-16:1) [cytoplasm] <-> diglyceride (1-16:0, 2-16:1) [endoplasmic reticulum membrane]

48. diglyceride (1-16:1, 2-16:1) transport, cytoplasm-ER membrane (r_3555)
   diglyceride (1-16:1, 2-16:1) [cytoplasm] <-> diglyceride (1-16:1, 2-16:1) [endoplasmic reticulum membrane]

49. diglyceride (1-18:0, 2-16:1) transport, cytoplasm-ER membrane (r_3556)
   diglyceride (1-18:0, 2-16:1) [cytoplasm] <-> diglyceride (1-18:0, 2-16:1) [endoplasmic reticulum membrane]

50. diglyceride (1-18:1, 2-16:1) transport, cytoplasm-ER membrane (r_3557)
   diglyceride (1-18:1, 2-16:1) [cytoplasm] <-> diglyceride (1-18:1, 2-16:1) [endoplasmic reticulum membrane]

51. diglyceride (1-16:0, 2-18:1) transport, cytoplasm-ER membrane (r_3558)
   diglyceride (1-16:0, 2-18:1) [cytoplasm] <-> diglyceride (1-16:0, 2-18:1) [endoplasmic reticulum membrane]

52. diglyceride (1-16:1, 2-18:1) transport, cytoplasm-ER membrane (r_3559)
   diglyceride (1-16:1, 2-18:1) [cytoplasm] <-> diglyceride (1-16:1, 2-18:1) [endoplasmic reticulum membrane]

53. diglyceride (1-18:0, 2-18:1) transport, cytoplasm-ER membrane (r_3560)
   diglyceride (1-18:0, 2-18:1) [cytoplasm] <-> diglyceride (1-18:0, 2-18:1) [endoplasmic reticulum membrane]

54. diglyceride (1-18:1, 2-18:1) transport, cytoplasm-ER membrane (r_3561)
   diglyceride (1-18:1, 2-18:1) [cytoplasm] <-> diglyceride (1-18:1, 2-18:1) [endoplasmic reticulum membrane]

55. 1-phosphatidyl-1D-myo-inositol (1-16:0, 2-16:1) transport, cytoplasm-ER membrane (r_3562)
   1-phosphatidyl-1D-myo-inositol (1-16:0, 2-16:1) [cytoplasm] <-> 1-phosphatidyl-1D-myo-inositol (1-16:0, 2-16:1) [endoplasmic reticulum membrane]

56. 1-phosphatidyl-1D-myo-inositol (1-16:1, 2-16:1) transport, cytoplasm-ER membrane (r_3563)
   1-phosphatidyl-1D-myo-inositol (1-16:1, 2-16:1) [cytoplasm] <-> 1-phosphatidyl-1D-myo-inositol (1-16:1, 2-16:1) [endoplasmic reticulum membrane]

57. 1-phosphatidyl-1D-myo-inositol (1-18:0, 2-16:1) transport, cytoplasm-ER membrane (r_3564)
   1-phosphatidyl-1D-myo-inositol (1-18:0, 2-16:1) [cytoplasm] <-> 1-phosphatidyl-1D-myo-inositol (1-18:0, 2-16:1) [endoplasmic reticulum membrane]

58. 1-phosphatidyl-1D-myo-inositol (1-18:1, 2-16:1) transport, cytoplasm-ER membrane (r_3565)
   1-phosphatidyl-1D-myo-inositol (1-18:1, 2-16:1) [cytoplasm] <-> 1-phosphatidyl-1D-myo-inositol (1-18:1, 2-16:1) [endoplasmic reticulum membrane]

59. 1-phosphatidyl-1D-myo-inositol (1-16:0, 2-18:1) transport, cytoplasm-ER membrane (r_3566)
   1-phosphatidyl-1D-myo-inositol (1-16:0, 2-18:1) [cytoplasm] <-> 1-phosphatidyl-1D-myo-inositol (1-16:0, 2-18:1) [endoplasmic reticulum membrane]

60. 1-phosphatidyl-1D-myo-inositol (1-16:1, 2-18:1) transport, cytoplasm-ER membrane (r_3567)
   1-phosphatidyl-1D-myo-inositol (1-16:1, 2-18:1) [cytoplasm] <-> 1-phosphatidyl-1D-myo-inositol (1-16:1, 2-18:1) [endoplasmic reticulum membrane]

61. 1-phosphatidyl-1D-myo-inositol (1-18:0, 2-18:1) transport, cytoplasm-ER membrane (r_3568)
   1-phosphatidyl-1D-myo-inositol (1-18:0, 2-18:1) [cytoplasm] <-> 1-phosphatidyl-1D-myo-inositol (1-18:0, 2-18:1) [endoplasmic reticulum membrane]

62. 1-phosphatidyl-1D-myo-inositol (1-18:1, 2-18:1) transport, cytoplasm-ER membrane (r_3569)
   1-phosphatidyl-1D-myo-inositol (1-18:1, 2-18:1) [cytoplasm] <-> 1-phosphatidyl-1D-myo-inositol (1-18:1, 2-18:1) [endoplasmic reticulum membrane]

63. sn-glycero-3-phosphocholine transport, ER membrane-cytoplasm (r_3570)
   sn-glycero-3-phosphocholine [endoplasmic reticulum membrane] <-> sn-glycero-3-phosphocholine [cytoplasm]
   MetaNetX MNXR99874

64. ergosterol ester transport, ER membrane-cytoplasm (r_3973)
   ergosterol ester backbone [endoplasmic reticulum membrane] <-> ergosterol ester backbone [cytoplasm]
   Note: pseudo-reaction part of the SLIMEr formalism (PR #112); units in mg/gDWh

65. phosphatidyl-L-serine transport, ER membrane-cytoplasm (r_3987)
   phosphatidyl-L-serine backbone [endoplasmic reticulum membrane] <-> phosphatidyl-L-serine backbone [cytoplasm]
   MetaNetX MNXR103315
   Note: pseudo-reaction part of the SLIMEr formalism (PR #112); units in mg/gDWh

66. phosphatidylcholine transport, ER membrane-cytoplasm (r_3996)
   phosphatidylcholine backbone [endoplasmic reticulum membrane] <-> phosphatidylcholine backbone [cytoplasm]
   MetaNetX MNXR102406
   Note: pseudo-reaction part of the SLIMEr formalism (PR #112); units in mg/gDWh

67. phosphatidylethanolamine transport, ER membrane-cytoplasm (r_4005)
   phosphatidylethanolamine backbone [endoplasmic reticulum membrane] <-> phosphatidylethanolamine backbone [cytoplasm]
   MetaNetX MNXR102505
   Note: pseudo-reaction part of the SLIMEr formalism (PR #112); units in mg/gDWh

68. triglyceride transport, ER membrane-cytoplasm (r_4038)
   triglyceride backbone [endoplasmic reticulum membrane] <-> triglyceride backbone [cytoplasm]
   MetaNetX MNXR104713
   Note: pseudo-reaction part of the SLIMEr formalism (PR #112); units in mg/gDWh

69. phosphatidate transport (r_4057)
   phosphatidate backbone [endoplasmic reticulum membrane] -> phosphatidate backbone [cytoplasm]
   Note: pseudo-reaction part of the SLIMEr formalism (PR #112); units in mg/gDWh

70. diglyceride transport (r_4058)
   diglyceride backbone [endoplasmic reticulum membrane] -> diglyceride backbone [cytoplasm]
   Note: pseudo-reaction part of the SLIMEr formalism (PR #112); units in mg/gDWh

71. sn-2-acyl-1-lysophosphatidylinositol transport (r_4059)
   sn-2-acyl-1-lysophosphatidylinositol backbone [endoplasmic reticulum membrane] -> sn-2-acyl-1-lysophosphatidylinositol backbone [cytoplasm]
   Note: pseudo-reaction part of the SLIMEr formalism (PR #112); units in mg/gDWh

72. ATP transport (r_4624), EC 2.7.4.6
   ATP [cytoplasm] + ADP [endoplasmic reticulum membrane] <-> ADP [cytoplasm] + ATP [endoplasmic reticulum membrane]
   MetaNetX MNXR96123
   Note: added after Gapfilling (PR #185); rhea:34999; unknown transporter

Genes: AQY2, AQY1, GAP1